Lipopolysaccharide Biosynthesis / Recycling in Bacteroides sp.
Subsystem of Bacteroides sp. 2_1_33B (cgj-tang/MAMBO_MCMC_run), a genome-scale metabolic model of Bacteroides sp.. It holds 10 reactions and 13 genes.
The model file names no subsystems; reactions are grouped by the subsystem or pathway that their identifiers have in BiGG, VMH, KEGG or MetaCyc, so a group may be only a fragment of its pathway.

1. Endotoxin Synthesis (lauroyl transferase) (EDTXS1), EC 2.3.1.-
   Dodecanoyl-ACP (n-C12:0ACP) + KDO(2)-lipid IV(A) => acyl carrier protein + KDO(2)-lipid IV(A) with laurate  (cytosol)
   Genes: 0000000.0.peg.3885

2. UDP-N-acetylglucosamine acyltransferase (UAGAAT), EC 2.3.1.129
   (R)-3-Hydroxytetradecanoyl-[acyl-carrier protein] + UDP-N-acetyl-alpha-D-glucosamine(2-) <=> acyl carrier protein + UDP-3-O-(3-hydroxytetradecanoyl)-N-acetylglucosamine  (cytosol)
   Genes: 0000000.0.peg.2685 or 0000000.0.peg.956

3. D-glycero-D-manno-heptose 1,7-bisphosphate phosphatase (GMHEPPA), EC 3.1.3.82, 3.1.3.83
   D-Glycero-D-manno-heptose 1,7-bisphosphate + Water => D-Glycero-D-manno-heptose 1-phosphate + hydrogenphosphate  (cytosol)
   Genes: 0000000.0.peg.1789 or 0000000.0.peg.3928

4. 3-deoxy-manno-octulosonate-8-phosphatase (KDOPP), EC 3.1.3.45
   Water + 3-Deoxy-D-manno-octulosonate 8-phosphate => 3-Deoxy-D-manno-2-octulosonate + hydrogenphosphate  (cytosol)
   Genes: 0000000.0.peg.3446

5. 3-deoxy-manno-octulosonate cytidylyltransferase (KDOCT2), EC 2.7.7.38
   CTP + 3-Deoxy-D-manno-2-octulosonate => CMP-3-deoxy-D-manno-octulosonate + Diphosphate  (cytosol)
   Genes: 0000000.0.peg.1087 or 0000000.0.peg.3194

6. 3-deoxy-D-manno-octulosonic acid transferase (MOAT), EC 2.4.99.12
   CMP-3-deoxy-D-manno-octulosonate + 2,3,23-Tetrakis(beta-hydroxymyristoyl)-D-glucosaminyl-1,6-beta-D-glucosamine 1,4-bisphosphate => CMP + proton + KDO-lipid IV(A)  (cytosol)
   Genes: 0000000.0.peg.2847

7. UDP-3-O-(3-hydroxymyristoyl)glucosamine acyltransferase (U23GAAT), EC 2.3.1.191
   (R)-3-Hydroxytetradecanoyl-[acyl-carrier protein] + UDP-3-O-(3-hydroxytetradecanoyl)-D-glucosamine => acyl carrier protein + proton + UDP-2,3-bis(3-hydroxytetradecanoyl)glucosamine  (cytosol)
   Genes: 0000000.0.peg.2683

8. Lipid A disaccaride synthase (LPADSS), EC 2.4.1.182
   2,3-Bis(3-hydroxytetradecanoyl)-beta-D-glucosaminyl 1-phosphate + UDP-2,3-bis(3-hydroxytetradecanoyl)glucosamine => proton + Lipid A Disaccharide + UDP  (cytosol)
   Genes: 0000000.0.peg.3199

9. Tetraacyldisaccharide 4kinase (TDSK), EC 2.7.1.130
   ATP + Lipid A Disaccharide => ADP + proton + 2,3,23-Tetrakis(beta-hydroxymyristoyl)-D-glucosaminyl-1,6-beta-D-glucosamine 1,4-bisphosphate  (cytosol)
   Genes: 0000000.0.peg.1285

10. UDP-sugar hydrolase (USHD), EC 3.6.1.45
   Water + UDP-2,3-bis(3-hydroxytetradecanoyl)glucosamine => 2 proton + 2,3-Bis(3-hydroxytetradecanoyl)-beta-D-glucosaminyl 1-phosphate + UMP  (cytosol)
   Genes: 0000000.0.peg.3156

Genes: 0000000.0.peg.3885, 0000000.0.peg.1789, 0000000.0.peg.3928, 0000000.0.peg.1087, 0000000.0.peg.3194, 0000000.0.peg.3446, 0000000.0.peg.3199, 0000000.0.peg.2847, 0000000.0.peg.1285, 0000000.0.peg.2683, 0000000.0.peg.2685, 0000000.0.peg.956, 0000000.0.peg.3156